heptadecane biosynthesis in an organism or community that the file does not name
Subsystem of Leptolyngbya_sp.O-77 (paromita98/RECONSTRUCTION-OF-GENOME-SCALE-METABOLIC-MODEL), a genome-scale metabolic model of an organism or community that the file does not name. It holds 5 reactions and 2 genes.

1. Octadecanal alkane-lyase, EC 4.1.99.5
   H+ + Octadecanal => CO + Heptadecane  (cytosol)
   Genes: NZ_AP017367_1_3481424_3480732

2. myristate-[acyl-carrier-protein] ligase, EC 6.2.1.20
   ATP + ACP + Myristic acid => PPi + H+ + AMP + Myristoyl-ACP  (cytosol)
   Genes: NZ_AP017367_1_648663_650432
   MetaNetX MNXR117985

3. laurate-[acyl-carrier-protein] ligase, EC 6.2.1.20
   ATP + ACP + ddca => PPi + H+ + AMP + Dodecanoyl-ACP  (cytosol)
   Genes: NZ_AP017367_1_648663_650432
   MetaNetX MNXR117984

4. acyl-[acyl-carrier-protein] synthetase  (n-C10:0), EC 6.2.1.20
   ATP + ACP + Decanoate => PPi + H+ + AMP + Decanoyl-ACP  (cytosol)
   Genes: NZ_AP017367_1_648663_650432

5. acyl-[acyl-carrier-protein] synthetase  (n-C8:0), EC 6.2.1.20
   ATP + ACP + octanoate => PPi + H+ + AMP + Octanoyl-ACP  (cytosol)
   Genes: NZ_AP017367_1_648663_650432
   MetaNetX MNXR121825

Genes: NZ_AP017367_1_3481424_3480732, NZ_AP017367_1_648663_650432